One subsystem of The Consensus Genome-Scale Metabolic Model of Yeast (SysBioChalmers/overflow), a genome-scale metabolic model of Saccharomyces cerevisiae S288C: 4 reactions and 1 gene.

- 1106.94 prot_Q12494 + 4-diphospho-1D-myo-inositol pentakisphosphate + ATP + H+ -> 4,5-bis(diphospho)-1D-myo-inositol tetrakisphosphate + ADP in the cytoplasm. 4PP-IP5 pyrophosphorylation to 4,5-PP2-IP4 (EC 2.7.4.21), encoded by KCS1 [YDR017C]. PMID 17412958. model.S(601,57) curated (PR #222) | model.S(610,57) curated (PR #222)
- 1106.94 prot_Q12494 + ATP + myo-inositol hexakisphosphate -> 5-diphospho-1D-myo-inositol pentakisphosphate + ADP in the cytoplasm. 5-diphosphoinositol-1,2,3,4,6-pentakisphosphate synthase (EC 2.7.4.21), encoded by KCS1 [YDR017C]. PMID 11956213. model.S(601,66) curated (PR #222)
- 1106.94 prot_Q12494 + 6-diphospho-1D-myo-inositol pentakisphosphate + ATP + H+ -> 5,6-bis(diphospho)-1D-myo-inositol tetrakisphosphate + ADP in the cytoplasm. 6PP-IP5 pyrophosphorylation to 5,6-PP2-IP4 (EC 2.7.4.21), encoded by KCS1 [YDR017C]. PMID 17412958. alternative MetaNetX ID MNXR112453 (PR #220) | alternative KEGG ID R08964 (PR #220) | model.S(601,76) curated (PR #222) | model.S(610,76) curated (PR #222)
- 1106.94 prot_Q12494 + ATP + 2 H+ + myo-inositol 1,3,4,5,6-pentakisphosphate + 2 phosphate -> 5,6-bis(diphospho)-1D-myo-inositol tetrakisphosphate + ADP + 2 H2O in the cytoplasm. diphosphoinositol-1,3,4,6-tetrakisphosphate synthase (EC 2.7.4.21), encoded by KCS1 [YDR017C]. PMID 11956213. model.S(601,315) curated (PR #222)

Subsystem: Phosphatidylinositol signaling system